Path2Models BMID000000142559: Peptidoglycan biosynthesis
Organism: Clostridium acidurici (strain ATCC 7906 / DSM 604 / KCTC 5404 / 9a)
14 reactions and 13 genes.
The model assigns no subsystems; reactions are grouped by the KEGG pathway of their KEGG reaction, so a group may be only a fragment of its pathway. Arrows are two-way because the pipeline did not curate directions.

1. UDP-N-acetylmuramoyl-L-alanyl-D-glutamyl-meso-2,6-diaminoheptanedioate:D-alanyl-D-alanine ligase(ADP-forming) (MNXR5251_i), EC 6.3.2.10, 6.3.2.15
   H(+) + UDP-N-acetylmuramoyl-L-alanyl-D-glutamyl-6-carboxy-L-lysyl-D-alanyl-D-alanine + ADP + phosphate <=> UDP-N-acetylmuramoyl-L-alanyl-D-gamma-glutamyl-meso-2,6-diaminoheptanedioate(4-) + ATP + D-alanyl-D-alanine  (intracellular)
   Genes: Curi_c10940

2. D-alanine:D-alanine ligase (ADP-forming) (MNXR614_i), EC 6.3.2.4
   H(+) + D-alanyl-D-alanine + ADP + phosphate <=> 2 D-alanine zwitterion + ATP  (intracellular)
   Genes: Curi_c10950

3. UDP-N-acetylmuramoyl-L-alanyl-D-glutamyl-L-lysine:alanyl-D-alanine ligase (ADP-forming) (MNXR56012_i), EC 6.3.2.10
   H(+) + ADP + UDP-N-acetyl-alpha-D-muramoyl-L-alanyl-gamma-D-glutamyl-L-lysyl-D-alanyl-D-alanine + phosphate <=> ATP + D-alanyl-D-alanine + UDP-N-acetylmuramoyl-L-alanyl-D-gamma-glutamyl-L-lysine(3-)  (intracellular)
   Genes: Curi_c10940

4. UDP-N-acetylmuramoyl-L-alanyl-D-glutamate:(L)-meso-2,6-diaminoheptanedioate gamma-ligase (ADP-forming) (MNXR5186_i), EC 6.3.2.13
   H(+) + UDP-N-acetylmuramoyl-L-alanyl-D-gamma-glutamyl-meso-2,6-diaminoheptanedioate(4-) + ADP + phosphate <=> ATP + meso-2,6-diaminopimelic acid dizwitterion + UDP-N-acetylmuramoyl-L-alanyl-D-glutamate(4-)  (intracellular)
   Genes: Curi_c08350 or Curi_c12970

5. UDP-N-acetylmuramoyl-L-alanine:D-glutamate ligase(ADP-forming) (MNXR5205_i), EC 6.3.2.9
   H(+) + ADP + phosphate + UDP-N-acetylmuramoyl-L-alanyl-D-glutamate(4-) <=> UDP-N-acetylmuramoyl-L-alaninate(3-) + ATP + D-glutamate  (intracellular)
   Genes: Curi_c12990

6. UDP-N-acetylmuramate:L-alanine ligase (ADP-forming) (MNXR55986_i), EC 6.3.2.8
   H(+) + UDP-N-acetylmuramoyl-L-alaninate(3-) + ADP + phosphate <=> ATP + L-alanine zwitterion + UDP-N-acetyl-alpha-D-muramate  (intracellular)
   Genes: Curi_c23890

7. UDP-N-acetylmuramate:NADP+ oxidoreductase (MNXR56251_i), EC 1.1.1.158
   H(+) + NADH(2-) + UDP-N-acetyl-3-O-(1-carboxylatovinyl)-alpha-D-glucosamine <=> UDP-N-acetyl-alpha-D-muramate + NAD(+)  (intracellular)
   Genes: Curi_c20290

8. UDP-N-acetylmuramate:NADP+ oxidoreductase (MNXR55988_i), EC 1.1.1.158
   H(+) + UDP-N-acetyl-3-O-(1-carboxylatovinyl)-alpha-D-glucosamine + NADPH <=> NADP(+) + UDP-N-acetyl-alpha-D-muramate  (intracellular)
   Genes: Curi_c20290

9. undecaprenyl-diphosphate phosphohydrolase (MNXR56541_i), EC 3.6.1.27
   H2O + Undecaprenyl diphosphate <=> H(+) + ditrans,octacis-undecaprenyl phosphate + phosphate  (intracellular)
   Genes: Curi_c18810

10. UDPMurAc(oyl-L-Ala-D-gamma-Glu-L-Lys-D-Ala-D-Ala):undecaprenyl-phosphate phospho-N-acetylmuramoyl-pentapeptide-transferase (MNXR59903_i), EC 2.7.8.13
   undecaprenyldiphosphonato-N-acetylmuramoyl-L-alanyl-D-gamma-glutamyl-L-lysyl-D-alanyl-D-alanine + UMP(2-) <=> UDP-N-acetyl-alpha-D-muramoyl-L-alanyl-gamma-D-glutamyl-L-lysyl-D-alanyl-D-alanine + ditrans,octacis-undecaprenyl phosphate  (intracellular)
   Genes: Curi_c12980

11. UDP-N-acetylmuramoyl-L-alanyl-gamma-D-glutamyl-meso-2,6-diaminopimeloyl-D-alanyl-D-alanine:undecaprenyl-phosphate phospho-N-acetylmuramoyl-pentapeptide-transferase (MNXR36199_i), EC 2.7.8.13
   UDP-N-acetylmuramoyl-L-alanyl-D-glutamyl-6-carboxy-L-lysyl-D-alanyl-D-alanine + ditrans,octacis-undecaprenyl phosphate <=> N-acetylmuramoyl-L-alanyl-D-glutamyl-meso-2,6-diaminopimelyl-D-alanyl-D-alanine-diphosphoundecaprenol + UMP(2-)  (intracellular)
   Genes: Curi_c12980

12. UDP-N-acetyl-D-glucosamine:undecaprenyl-diphospho-N-acetylmuramoyl-L-alanyl-gamma-D-glutamyl-meso-2,6-diaminopimeloyl-D-alanyl-D-alanine 4-beta-N-acetylglucosaminlytransferase (MNXR55985_i), EC 2.4.1.227
   H(+) + N-acetylmuramoyl-L-alanyl-D-glutamyl-meso-2,6-diaminopimelyl-D-alanyl-D-alanine-diphosphoundecaprenyl-N-acetylglucosamine + UDP <=> N-acetylmuramoyl-L-alanyl-D-glutamyl-meso-2,6-diaminopimelyl-D-alanyl-D-alanine-diphosphoundecaprenol + UDP-N-acetyl-alpha-D-glucosamine(2-)  (intracellular)
   Genes: Curi_c13010

13. Phosphoenolpyruvate:UDP-N-acetyl-D-glucosamine 1-carboxyvinyl-transferase (MNXR55980_i), EC 2.5.1.7
   UDP-N-acetyl-alpha-D-glucosamine(2-) + phosphoenolpyruvate <=> UDP-N-acetyl-3-O-(1-carboxylatovinyl)-alpha-D-glucosamine + phosphate  (intracellular)
   Genes: Curi_c02080 or Curi_c13020 or Curi_c28300

14. UDP-N-acetyl-D-glucosamine:N-acetyl-alpha-D-muramyl(oyl-L-Ala-gamma-D-Glu-L-Lys-D-Ala-D-Ala)-diphosphoundecaprenol 4-beta-N-acetylglucosaminlytransferase (MNXR55984_i), EC 2.4.1.227
   H(+) + undecaprenyldiphosphonato-N-acetyl-(N-acetylglucosaminyl)muramoyl-L-alanyl-gamma-D-glutamyl-L-lysyl-D-alanyl-D-alanine + UDP <=> undecaprenyldiphosphonato-N-acetylmuramoyl-L-alanyl-D-gamma-glutamyl-L-lysyl-D-alanyl-D-alanine + UDP-N-acetyl-alpha-D-glucosamine(2-)  (intracellular)
   Genes: Curi_c13010